A KEGG organism pathway
Organism: Flavobacterium sp. YJ01 (Prokaryotes > Bacteria > Bacteroidota > Flavobacterium)
Genes are placed on KEGG's reference pathway by orthology. The organism may not use every step.
Only part of this genome's gene assignments is listed here.

## Genes
  rpoN (P0R33_14610): RNA polymerase sigma-54 factor [K03092]

This pathway is Flagellar assembly - Flavobacterium sp. YJ01.
KEGG pathway fly02040
Class: Cellular Processes > Cell motility
